Cardiolipin Biosynthesis CL(16:0/16:1(9Z)/20:0/20:0) (SMP0011719, PW012577)

Organism: Saccharomyces cerevisiae
Category: Metabolic

Reactions and transport:
1. Hydrogen Ion + Glycerone phosphate + NADPH => NADP + Glycerol 3-phosphate
2. (2E)-Hexadecenoyl-CoA + Glycerol 3-phosphate => Coenzyme A + 1-palmitoylglycerol 3-phosphate; enzyme: Glycerol-3-phosphate O-acyltransferase (GPT2, SCT1)
3. Palmityl-CoA + 1-palmitoylglycerol 3-phosphate => Coenzyme A + PA(16:0/16:1(9Z)); enzyme: oleoyl-CoA: lysophosphatidate acyltransferase (LOA1, ALE1, TGL4, SLC1, TGL5)
4. Transport: PA(16:0/16:1(9Z)) [Mitochondrial Outer Membrane] => PA(16:0/16:1(9Z)) [Inner Membrane]; transporter: Ups1/Mdm35p heterodimer (UPS1, MDM35)
5. Transport: PA(16:0/16:1(9Z)) [Endoplasmic Reticulum] => PA(16:0/16:1(9Z)) [Mitochondrial Outer Membrane]; transporter: ERMES COMPLEX (MMM1, MDM12, MDM10, MDM34)
6. PA(16:0/16:1(9Z)) + Cytidine triphosphate + Hydrogen Ion => CDP-DG(16:0/16:1(9Z)) + Pyrophosphate; enzyme: Phosphatidate cytidylyltransferase (CDS1, TAM41); EC 2.7.7.41
7. CDP-DG(16:0/16:1(9Z)) + Glycerol 3-phosphate => PGP(16:0/16:1(9Z)) + Cytidine monophosphate + Hydrogen Ion; enzyme: CDP-diacylglycerol--glycerol-3-phosphate 3-phosphatidyltransferase (PGS1); EC 2.7.8.5
8. PGP(16:0/16:1(9Z)) + Water => PG(16:0/16:1(9Z)) + Phosphate; enzyme: Phosphatidylglycerophosphatase GEP4, mitochondrial (GEP4); EC 3.1.3.27
9. PG(16:0/16:1(9Z)) + CDP-DG(20:0/20:0) => Cytidine monophosphate + CL(16:0/16:1(9Z)/20:0/20:0) + Hydrogen Ion; enzyme: Cardiolipin synthase (CMP-forming) (CRD1); EC 2.7.8.41
10. CL(16:0/16:1(9Z)/20:0/20:0) => CL(16:0/16:1(9Z)/20:0/20:0) (the change is not specified)
11. CL(16:0/16:1(9Z)/20:0/20:0) => 1-MLCL(0:0/16:0/16:0/16:0); enzyme: lipase Cldp1 (CENPK1137D_3078)
12. 1-MLCL(0:0/16:0/16:0/16:0) => 2-MLCL(16:0/16:0/16:0/0:0)
13. 2-MLCL(16:0/16:0/16:0/0:0) => 2-MLCL(16:0/16:0/16:0/0:0) (the change is not specified)
14. 2-MLCL(16:0/16:0/16:0/0:0) => CL(16:0/16:1(9Z)/20:0/20:0); enzyme: transacylase Taz1p (CENPK1137D_1833)

Proteins:
Glycerol-3-phosphate O-acyltransferase 2 (GPT2, P36148); Glycerol-3-phosphate O-acyltransferase 1 (SCT1, P32784); acyl-CoA:lyso-phospholipid acyltransferase (ALE1, Q08548); Probable 1-acyl-sn-glycerol-3-phosphate acyltransferase (SLC1, P33333); Lipase 4 (TGL4, P36165); Lysophosphatidic acid:oleoyl-CoA acyltransferase 1 (LOA1, Q06508); Lipase 5 (TGL5, Q12043); CDP-diacylglycerol--glycerol-3-phosphate 3-phosphatidyltransferase (PGS1, P25578); Phosphatidate cytidylyltransferase, mitochondrial (TAM41, P53230); Phosphatidylglycerophosphatase GEP4, mitochondrial (GEP4, P38812); Protein UPS1, mitochondrial (UPS1, Q05776); Mitochondrial distribution and morphology protein 34 (MDM34, P53083); Phosphatidate cytidylyltransferase (CDS1, P38221); Mitochondrial distribution and morphology protein 35 (MDM35, O60200); Maintenance of mitochondrial morphology protein 1 (MMM1, P41800); Mitochondrial distribution and morphology protein 10 (MDM10, P18409); Mitochondrial distribution and morphology protein 12 (MDM12, Q92328); Cardiolipin synthase (CMP-forming) (CRD1, Q07560); lipase Cldp1 (CENPK1137D_3078, N1P9W4); transacylase Taz1p (CENPK1137D_1833, N1NWI7)

Metabolites:
(2E)-Hexadecenoyl-CoA; 1-MLCL(0:0/16:0/16:0/16:0); 1-palmitoylglycerol 3-phosphate; 2-MLCL(16:0/16:0/16:0/0:0); CDP-DG(16:0/16:1(9Z)); CDP-DG(20:0/20:0); CL(16:0/16:1(9Z)/20:0/20:0); Coenzyme A; Cytidine monophosphate; Cytidine triphosphate; Glycerol 3-phosphate; Glycerone phosphate; Hydrogen Ion; NADP; NADPH; PA(16:0/16:1(9Z)); PG(16:0/16:1(9Z)); PGP(16:0/16:1(9Z)); Palmityl-CoA; Phosphate; Pyrophosphate; Water

Summary:
The biosynthesis of cardiolipin (CL) begins in the endoplasmic reticulum. Glycerone phosphate interacts with an NADPH resulting in the release of NADP and glycerol 3-phosphate. Glycerol 3-phosphate reacts with glycerol-3-phosphate O-acyltransferase resulting in the release of 1-acyl-sn-glycerol 3-phosphate (lysophosphatidic acid or LysoPA). The resulting compound reacts with an acyl-CoA via lysophosphatidate acyltransferase, resulting in the release of a phosphatidic acid (PA or 1,2-diacyl-sn-glycerol 3-phosphate). Phosphatidic acid is transported to the mitochondrial outer membrane. Once in, it gets transported into the mitochondrial inner membrane. The phosphatidic acid reacts with cytidine triphosphate through a phosphatidate cytidyltransferase resulting in the release of a CDP-diacylglycerol (CDP-DG). The resulting compound reacts with a glycerol 3-phosphate through a CDP-diacylglycerol-glycerol-3-phosphate 3-phosphatidyltransferase resulting in the release of cytidine monophosphate and phosphatidylglycerophosphate (PGP). PGP reacts with phosphatidylglycerophosphatase GEP4 resulting in the release of phosphatidylglycerol (PG). PG reacts with a CDP-DG through a cardiolipin synthase resulting in the release of CL and cytidine monophosphate. Cardiolipin remodelling begins with the removal of an acyl chain to form 1-monolysocardiolipin (1-MLCL) via the lipase Cld1p. This is followed by the enzyme Taz1p transferring an acyl chain from a phospholipid (e.g. phosphatidylcholine) to reform cardiolipin.

References:
PMID 24184646